blankName (saracardoso/Metabolic_Models): Galactose metabolism
Organism: Homo sapiens
21 reactions and 29 genes.

1. MAR04130, EC 2.7.1.6
   ATP + galactose => ADP + alpha-D-galactose-1-phosphate + H+  (cytosol)
   Genes: GALK1 or GALK2

2. MAR04131, EC 2.7.7.12
   glucose-1-phosphate + UDP-galactose <=> alpha-D-galactose-1-phosphate + UDP-glucose  (cytosol)
   Genes: GALT

3. MAR08767, EC 2.7.7.12
   alpha-D-galactose-1-phosphate + H+ + UTP => PPi + UDP-galactose  (cytosol)
   Genes: GALT

4. MAR04128, EC 5.1.3.2
   UDP-galactose => UDP-glucose  (cytosol)
   Genes: GALE
   Evidence: PMID 191453, 845161 Closed in the default model.

5. MAR04132, EC 2.7.7.12
   galactose-1-phosphate + UDP-glucose => glucose-1-phosphate + UDP-galactose  (cytosol)
   Genes: GALT
   Evidence: PMID 10993714

6. MAR03944, EC 2.7.7.9
   glucose-1-phosphate + H+ + UTP => PPi + UDP-glucose  (cytosol)
   Genes: UGP2
   Evidence: PMID 223665, 4433565, 4436332, 6318818, 6320876, 8612650

7. MAR04303, EC 3.2.1.10, 3.2.1.20, 3.2.1.48
   H2O + sucrose => fructose + glucose  (extracellular)
   Genes: SI or GAA or GANC or MGAM
   Evidence: PMID 12055199

8. MAR04832, EC 3.2.1.23
   3-keto-beta-D-galactose + glucose => 3-ketolactose + H2O  (extracellular)
   Genes: LCT and GLB1L and GLB1 and TMPPE
   Evidence: PMID 3109378 Closed in the default model.

9. MAR04831, EC 1.1.99.13
   lactose + NAD+ <=> 3-ketolactose + H+ + NADH  (extracellular)

10. MAR04414, EC 2.7.1.6
   ATP + galactose => ADP + galactose-1-phosphate + H+  (cytosol)
   Genes: GALK1 or GALK2 or FAM227B
   Evidence: PMID 8908517

11. MAR04415, EC 3.2.1.23, 3.2.1.108
   H2O + lactose => galactose + glucose  (extracellular)
   Genes: LCT and GLB1L and GLB1 and TMPPE
   Evidence: PMID 6786877 Closed in the default model.

12. MAR04416, EC 3.2.1.22, 3.2.1.23
   galactosylglycerol + H2O => galactose + glycerol  (extracellular)
   Genes: GLA or GLB1 or RPL36A
   Evidence: PMID 3569296

13. MAR07674, EC 2.4.1.22
   glucose + UDP-galactose => H+ + lactose + UDP  (Golgi apparatus)
   Genes: B4GALT1 or B4GALT2 or LALBA Closed in the default model.

14. MAR08761, EC 2.7.1.3
   ATP + D-tagatose => ADP + D-tagatose-6-phosphate + H+  (cytosol)
   Genes: KHK Closed in the default model.

15. MAR04775, EC 2.7.1.11
   D-tagatose-6-phosphate + ITP => H+ + IDP + tagatose-1,6-bisphosphate  (cytosol)
   Genes: PFKP or PFKL or PFKM
   Evidence: PMID 131802, 1810251 Closed in the default model.

16. MAR04774, EC 2.7.1.11
   CDP + H+ + tagatose-1,6-bisphosphate => CTP + D-tagatose-6-phosphate  (cytosol)
   Genes: PFKP or PFKL or PFKM
   Evidence: PMID 131802, 1810251, 193556, 2987258, 6091737 Closed in the default model.

17. MAR08762, EC 4.1.2.13
   D-tagatose-6-phosphate => DHAP + glyceraldehyde  (cytosol)
   Genes: ALDOC or ALDOB or ALDOA or LOC112694756 Closed in the default model.

18. MAR08764, EC 3.2.1.108
   H2O + lactose => galactose + glucose  (lysosome)
   Genes: LCT Closed in the default model.

19. MAR08766, EC 1.1.1.21
   galactose + H+ + NADPH <=> galactitol + NADP+  (cytosol)
   Genes: AKR1B1 or AKR1B10

20. Ketohexokinase (D-Tagatose), EC 2.7.1.3
   ATP + D-tagatose => ADP + H+ + D-Tagatose 1-Phosphate  (cytosol)
   Genes: KHK
   Evidence: PMID 2996495, 6284103, 6298387 Closed in the default model.

21. D-Tagatose 1-Phosphate D-Glyceraldehyde-3-Phosphate-Lyase, EC 4.1.2.13
   D-Tagatose 1-Phosphate => DHAP + glyceraldehyde  (cytosol)
   Genes: ALDOB
   Evidence: PMID 2996495, 6284103, 6298387 Closed in the default model.